Nucleotide salvage pathway in Brevibacillus borstelensis AK1
Subsystem of AGORA 1.03 Brevibacillus borstelensis AK1, a genome-scale metabolic model of Brevibacillus borstelensis AK1. It holds 4 reactions and 4 genes.

- Adenine + 5-Phospho-alpha-D-ribose 1-diphosphate → AMP + Diphosphate in the cytosol. Adenine Phosphoribosyltransferase (EC 2.4.2.7, 2.4.2.8), encoded by g.31926.CDS.882.
- Guanine + 5-Phospho-alpha-D-ribose 1-diphosphate → GMP + Diphosphate in the cytosol. Guanine Phosphoribosyltransferase (EC 2.4.2.22, 2.4.2.7, 2.4.2.8), encoded by g.31926.CDS.3873.
- Hypoxanthine + 5-Phospho-alpha-D-ribose 1-diphosphate → IMP + Diphosphate in the cytosol. Hypoxanthine Phosphoribosyltransferase (Hypoxanthine) (EC 2.4.2.8), encoded by g.31926.CDS.3873.
- 5-Phospho-alpha-D-ribose 1-diphosphate + uracil → Diphosphate + UMP in the cytosol. uracil phosphoribosyltransferase (EC 2.4.2.9), encoded by g.31926.CDS.732 and (g.31926.CDS.2662 or g.31926.CDS.732).

Genes: g.31926.CDS.882, g.31926.CDS.3873, g.31926.CDS.732, g.31926.CDS.2662